A KEGG organism pathway
Organism: Rhizobium sp. AB2/73 (Prokaryotes > Bacteria > Alphaproteobacteria > Rhizobium)
Projected from a reference pathway through KEGG orthologs, so not all of it need apply to this organism.

[Interactions and regulation (reference wiring, genes placed by orthology)]
* I8E17_09645 [acrA] group (I8E17_09645 [acrA], I8E17_11770 [acrA], I8E17_15535 [acrA], I8E17_29355 [acrA], I8E17_30830 [acrA]) binds I8E17_09640 [acrB] group (I8E17_09640 [acrB], I8E17_11775 [acrB], I8E17_15540 [acrB], I8E17_29350 [acrB], I8E17_30835 [acrB], I8E17_32275 [acrB]).
* lpxA activates KDO2-lipid A.

[Genes]
* I8E17_11455: phosphoethanolamine--lipid
* I8E17_05270: N-acetylmuramoyl-L-alanine amidase [K01448; EC 3.5.1.28]
* I8E17_01890: L,D-transpeptidase [K19236]
* I8E17_03140: L,D-transpeptidase [K19236]
* I8E17_03145: L,D-transpeptidase family protein [K19236]
* I8E17_24150: L,D-transpeptidase [K19236]
* I8E17_25250: L,D-transpeptidase [K19236]
* I8E17_03565: Do family serine endopeptidase [K04771; EC 3.4.21.107]
* I8E17_09530: DegQ family serine endoprotease [K04771; EC 3.4.21.107]
* I8E17_20885: DegQ family serine endoprotease [K04771; EC 3.4.21.107]
* I8E17_09645: efflux RND transporter periplasmic adaptor subunit [K03585]
* I8E17_11770: efflux RND transporter periplasmic adaptor subunit [K03585]
* I8E17_15535: efflux RND transporter periplasmic adaptor subunit [K03585]
* I8E17_29355: efflux RND transporter periplasmic adaptor subunit [K03585]
* I8E17_30830: efflux RND transporter periplasmic adaptor subunit [K03585]
* I8E17_09640: efflux RND transporter permease subunit [K18138]
* I8E17_11775: efflux RND transporter permease subunit [K18138]
* I8E17_15540: efflux RND transporter permease subunit [K18138]
* I8E17_29350: efflux RND transporter permease subunit [K18138]
* I8E17_30835: efflux RND transporter permease subunit [K18138]
* I8E17_32275: multidrug efflux RND transporter permease subunit [K18138]
* lpxA (I8E17_06985): (GenBank) acyl-ACP--UDP-N-acetylglucosamine O-acyltransferase [K00677; EC 2.3.1.129]
* mprF (I8E17_12655): (GenBank) bifunctional lysylphosphatidylglycerol flippase/synthetase MprF [K14205; EC 2.3.2.3]

Name of this pathway: Cationic antimicrobial peptide (CAMP) resistance - Rhizobium sp. AB2/73
KEGG pathway rhib01503
Class: Human Diseases > Drug resistance: antimicrobial
